One subsystem of EromaleaeSJ2008 (maureencarey/paradigm), a genome-scale metabolic model of an organism or community that the file does not name: 3 reactions and 2 genes.
The model file names no subsystems; reactions are grouped by the subsystem or pathway that their identifiers have in BiGG, VMH, KEGG or MetaCyc, so a group may be only a fragment of its pathway.

1. GRTT2
   3-hydroxy-geranyl diphsophate + Isopentenyl diphosphate → 3-hydroxy-farnesyl diphosphate + Diphosphate  (cytosol)
   Genes: EROM_091910-t26_1-p1

2. FRTT2
   3-hydroxy-farnesyl diphosphate + Isopentenyl diphosphate → 3-hydroxy-geranylgeranyl diphosphate + Diphosphate  (cytosol)
   Genes: EROM_091910-t26_1-p1

3. AGAIAGT
   2,3-O-phytanyl-sn-glycero-1-phospho-myo-inositol + UDP-N-acetyl-D-glucosamine → N-Acetyl-D-glucosaminyl archaetidylinositol + H+ + UDP  (cytosol)
   Genes: EROM_090580-t26_1-p1

Subsystem: Lipid & Cell Wall Metabolism